One subsystem of C_acetobutylicum (DriesClose/Validation-PaRMMoSaHN), a genome-scale metabolic model of an organism or community that the file does not name: 24 reactions and 9 genes.

1. chitobiose N-acetylglucosaminohydrolase, EC 3.2.1.52, 3.2.1.29, 3.2.1.30
   H2O + Chitobiose -> 2 N-Acetyl-D-glucosamine  (cytosol)
   Genes: BCPNCO_01050

2. D-Glucosamine 1-phosphate 1,6-phosphomutase, EC 5.4.2.10
   D-Glucosamine1-phosphate <-> D-Glucosamine phosphate  (cytosol)
   Genes: BCPNCO_02660

3. beta-D-Galactosyl-1,4-beta-D-glucosylceramide N-acetylhexosaminohydrolase, EC 3.2.1.52, 3.2.1.29, 3.2.1.30
   H2O + GA2 -> LacCer + N-Acetyl-D-chondrosamine  (cytosol)
   Genes: BCPNCO_01050

4. N-Acetylmuramoyl-Ala amidohydrolase, EC 3.5.1.28, 3.4.19.10
   H2O + N-Acetylmuramoyl-Ala <-> L-Alanine + N-Acetyl-D-muramoate  (cytosol)
   Genes: BCPNCO_01045

5. Trihexosylceramide N-acetylhexosaminohydrolase, EC 3.2.1.52, 3.2.1.29, 3.2.1.30
   H2O + Globoside -> N-Acetyl-D-chondrosamine + Trihexosylceramide  (cytosol)
   Genes: BCPNCO_01050

6. N-Acetyl-D-galactosamine 6-phosphate amidohydrolase, EC 3.5.1.25, 3.5.1.80
   H2O + N-Acetyl-D-galactosamine 6-phosphate <-> Acetate + D-Galactosamine 6-phosphate  (cytosol)
   Genes: BCPNCO_01080

7. Acetyl-CoA:D-glucosamine-1-phosphate N-acetyltransferase, EC 2.3.1.157
   Acetyl-CoA + D-Glucosamine1-phosphate -> H+ + CoA + N-Acetyl-D-glucosamine1-phosphate  (cytosol)
   Genes: BCPNCO_16470

8. UTP:N-acetyl-alpha-D-glucosamine-1-phosphate uridylyltransferase, EC 2.7.7.23
   UTP + N-Acetyl-D-glucosamine1-phosphate <-> PPi + UDP-N-acetylglucosamine  (cytosol)
   Genes: BCPNCO_16470

9. Phosphoenolpyruvate:UDP-N-acetyl-D-glucosamine 1-carboxyvinyl-transferase, EC 2.5.1.7
   Phosphoenolpyruvate + UDP-N-acetylglucosamine -> Phosphate + UDP-N-acetylglucosamine enolpyruvate  (cytosol)
   Genes: BCPNCO_14650 or BCPNCO_18065

10. UDP-N-acetylmuramate:NADP+ oxidoreductase, EC 1.3.1.98, 1.1.1.158
   H+ + NADH + UDP-N-acetylglucosamine enolpyruvate -> NAD + UDP-MurNAc  (cytosol)
   Genes: BCPNCO_02790

11. UDP-N-acetylmuramate:NADP+ oxidoreductase, EC 1.3.1.98, 1.1.1.158
   H+ + NADPH + UDP-N-acetylglucosamine enolpyruvate -> NADP + UDP-MurNAc  (cytosol)
   Genes: BCPNCO_02790

12. N-Acetyl-D-galactosaminyl-(N-acetylneuraminyl)-D-galactosyl-D- glucosylceramide N-acetylhexosaminohydrolase, EC 3.2.1.52, 3.2.1.29, 3.2.1.30
   H2O + GM2 -> N-Acetyl-D-chondrosamine + GM3  (cytosol)
   Genes: BCPNCO_01050

13. N-acetylmuramate 6-phosphate hydro-lyase (N-acetyl-D-glucosamine 6-phosphate forming), EC 4.2.1.126
   H2O + MurNAc 6-phosphate -> H+ + D-Lactate + N-Acetyl-D-glucosamine 6-phosphate  (cytosol)
   Genes: BCPNCO_01010

14. N-Acetyl-D-glucosamine-6-phosphate amidohydrolase, EC 3.5.1.25, 3.5.1.80
   H2O + N-Acetyl-D-glucosamine 6-phosphate -> Acetate + D-Glucosamine phosphate  (cytosol)
   Genes: BCPNCO_01080

15. murein L,D-carboxypeptidase (murein5px4p) (periplasm), EC 3.4.17.13
   H2O + two disacharide linked murein units, pentapeptide crosslinked tetrapeptide (A2pm->D-ala) (middle of chain) <-> Ala-Ala + two disacharide linked murein units, tripeptide crosslinked tetrapeptide (A2pm->D-ala) (middle of chain)  (cytosol)

16. murein L,D-carboxypeptidase (murein5p5p) (periplasm), EC 3.4.17.13
   H2O + two linked disacharide pentapeptide murein units (uncrosslinked, middle of chain) <-> Ala-Ala + two linked disacharide pentapeptide and tripeptide murein units (uncrosslinked, middle of chain)  (cytosol)

17. murein L,D-carboxypeptidase (murein4p4p) (periplasm), EC 3.4.17.13
   H2O + two linked disacharide tetrapeptide murein units (uncrosslinked, middle of chain) <-> D-Alanine + two linked disacharide tetrapeptide and tripeptide murein units (uncrosslinked, middle of chain)  (cytosol)

18. murein L,D-carboxypeptidase (murein4p3p) (periplasm), EC 3.4.17.13
   H2O + two linked disacharide tetrapeptide and tripeptide murein units (uncrosslinked, middle of chain) <-> D-Alanine + two linked disacharide tripeptide murein units (uncrosslinked, middle of chain)  (cytosol)

19. murein L,D-carboxypeptidase (murein5px3p) (periplasm), EC 3.4.17.13
   H2O + two disacharide linked murein units, pentapeptide corsslinked tripeptide (A2pm->A2pm) (middle of chain) -> Ala-Ala + two disacharide linked murein units, tripeptide crosslinked tripeptide (A2pm->A2pm) (middle of chain)  (cytosol)

20. chitobiose N-acetylglucosaminohydrolase, EC 3.2.1.52, 3.2.1.29, 3.2.1.30
   H2O + Chitobiose -> 2 N-Acetyl-beta-D-glucosamine  (cytosol)
   Genes: BCPNCO_01050

21. beta-D-Galactosyl-1,4-beta-D-glucosylceramide N-acetylhexosaminohydrolase, EC 3.2.1.52, 3.2.1.29, 3.2.1.30
   H2O + GA2 -> LacCer + N-Acetyl-beta-D-galactosamine  (cytosol)
   Genes: BCPNCO_01050

22. Trihexosylceramide N-acetylhexosaminohydrolase, EC 3.2.1.52, 3.2.1.29, 3.2.1.30
   H2O + Globoside -> Trihexosylceramide + N-Acetyl-beta-D-galactosamine  (cytosol)
   Genes: BCPNCO_01050

23. N-Acetyl-D-galactosaminyl-(N-acetylneuraminyl)-D-galactosyl-D- glucosylceramide N-acetylhexosaminohydrolase, EC 3.2.1.52, 3.2.1.29, 3.2.1.30
   H2O + GM2 -> GM3 + N-Acetyl-beta-D-galactosamine  (cytosol)
   Genes: BCPNCO_01050

24. N-acetylmuramate 6-phosphate hydro-lyase (N-acetyl-D-glucosamine 6-phosphate forming), EC 4.2.1.126
   H2O + 2-acetamido-3-O-[(1R)-1-carboxylatoethyl]-2-deoxy-6-O-phosphonato-beta-D-glucopyranose -> D-Lactate + N-Acetyl-D-glucosamine 6-phosphate  (cytosol)
   Genes: BCPNCO_01010

Genes: BCPNCO_01050, BCPNCO_16470, BCPNCO_14650, BCPNCO_18065, BCPNCO_01080, BCPNCO_02660, BCPNCO_02790, BCPNCO_01045, BCPNCO_01010

Subsystem: peptidoglycan recycling I